Path2Models BMID000000141897: genome-scale metabolic model of Halogeometricum borinquense (strain ATCC 700274 / DSM 11551 / JCM 10706 / PR3)
Generated automatically from KEGG and MetaCyc with the SuBliMinaL Toolbox for the Path2Models project (PMID 24180668). The file also holds 1486 placeholder transport steps without genes, one for each metabolite, which are not listed.

The model has 1380 reactions, 2910 metabolites and 1275 genes. Metabolites by compartment: intracellular 1439, extracellular 1438, biomass 33.
The model assigns no subsystems; reactions are grouped by the KEGG pathway of their KEGG reaction, so a group may be only a fragment of its pathway. Arrows are two-way because the pipeline did not curate directions.

Subsystems (reactions, genes):
- Reactions with no subsystem: 489, 441
- Purine metabolism: 70, 121
- Pyrimidine metabolism: 65, 91
- Glycolysis / Gluconeogenesis: 41, 74
- Porphyrin and chlorophyll metabolism: 41, 51
- Arginine and proline metabolism: 36, 69
- Methane metabolism: 35, 63
- Pyruvate metabolism: 32, 65
- Glycine, serine and threonine metabolism: 32, 58
- Phenylalanine, tyrosine and tryptophan biosynthesis: 31, 46
- Cysteine and methionine metabolism: 29, 40
- Alanine, aspartate and glutamate metabolism: 28, 52
- Citrate cycle (TCA cycle): 26, 45
- Carbon fixation pathways in prokaryotes: 26, 64
- Valine, leucine and isoleucine biosynthesis: 25, 25
- Aminoacyl-tRNA biosynthesis: 25, 54
- Nitrogen metabolism: 24, 31
- Pentose phosphate pathway: 23, 32
- Amino sugar and nucleotide sugar metabolism: 23, 27
- One carbon pool by folate: 23, 20
- Glyoxylate and dicarboxylate metabolism: 22, 43
- Fatty acid degradation: 22, 36
- Butanoate metabolism: 21, 39
- Lysine biosynthesis: 21, 26
- Fatty acid biosynthesis: 20, 20
- Folate biosynthesis: 20, 17
- Valine, leucine and isoleucine degradation: 19, 29
- Glycerophospholipid metabolism: 18, 21
- Carbon fixation in photosynthetic organisms: 17, 31
- Pantothenate and CoA biosynthesis: 17, 29
- Histidine metabolism: 17, 33
- Nicotinate and nicotinamide metabolism: 17, 24
- Ubiquinone and other terpenoid-quinone biosynthesis: 16, 18
- Terpenoid backbone biosynthesis: 15, 23
- Fatty acid elongation: 14, 10
- Fructose and mannose metabolism: 13, 17
- Propanoate metabolism: 13, 20
- Tryptophan metabolism: 13, 25
- Riboflavin metabolism: 13, 17
- Starch and sucrose metabolism: 12, 10
- Tyrosine metabolism: 11, 15
- Phenylalanine metabolism: 11, 26
- Cyanoamino acid metabolism: 10, 13
- alpha-Linolenic acid metabolism: 10, 13
- Thiamine metabolism: 10, 13
- Biotin metabolism: 10, 11
- Selenocompound metabolism: 9, 11
- Streptomycin biosynthesis: 8, 24
- Carotenoid biosynthesis: 8, 6
- Lysine degradation: 7, 14
- Geraniol degradation: 7, 2
- Galactose metabolism: 6, 9
- Biosynthesis of unsaturated fatty acids: 6, 8
- Benzoate degradation: 6, 13
- C5-Branched dibasic acid metabolism: 6, 11
- beta-Alanine metabolism: 6, 7
- Chloroalkane and chloroalkene degradation: 6, 12
- Inositol phosphate metabolism: 5, 10
- Glutathione metabolism: 5, 5
- Ascorbate and aldarate metabolism: 5, 5
- Sulfur metabolism: 5, 9
- Isoquinoline alkaloid biosynthesis: 4, 5
- Polyketide sugar unit biosynthesis: 4, 14
- Lipoic acid metabolism: 4, 4
- Phenylpropanoid biosynthesis: 4, 2
- Synthesis and degradation of ketone bodies: 3, 6
- D-Glutamine and D-glutamate metabolism: 3, 14
- Glucosinolate biosynthesis: 3, 4
- Glycerolipid metabolism: 3, 11
- Aminobenzoate degradation: 3, 6
- Steroid biosynthesis: 3, 2
- Sesquiterpenoid and triterpenoid biosynthesis: 3, 2
- Pentose and glucuronate interconversions: 2, 4
- Taurine and hypotaurine metabolism: 2, 8
- Novobiocin biosynthesis: 2, 6
- Tropane, piperidine and pyridine alkaloid biosynthesis: 2, 9
- Butirosin and neomycin biosynthesis: 2, 3
- Naphthalene degradation: 2, 3
- Vitamin B6 metabolism: 2, 5
- N-Glycan biosynthesis: 2, 2
- Retinol metabolism: 2, 2
- Biosynthesis of siderophore group nonribosomal peptides: 1, 2
- Betalain biosynthesis: 1, 1
- Caprolactam degradation: 1, 5
- Benzoxazinoid biosynthesis: 1, 3
- Biosynthesis of vancomycin group antibiotics: 1, 3
- Tetracycline biosynthesis: 1, 1
- Aflatoxin biosynthesis: 1, 1
- Arachidonic acid metabolism: 1, 2
- Various types of N-glycan biosynthesis: 1, 1
- Penicillin and cephalosporin biosynthesis: 1, 1
- Limonene and pinene degradation: 1, 3
- Ethylbenzene degradation: 1, 1
- Chlorocyclohexane and chlorobenzene degradation: 1, 6
- Styrene degradation: 1, 2
- Toluene degradation: 1, 3
- Biosynthesis of type II polyketide products: 1, 2
- Sphingolipid metabolism: 1, 7
- Dioxin degradation: 1, 2
- Xylene degradation: 1, 2

Biomass reaction BIOMASS_REACTION: glycine + L-tyrosine zwitterion + L-aspartate(1-) + L-lysinium(1+) + L-threonine zwitterion + L-isoleucine zwitterion + L-leucine zwitterion + L-valine zwitterion + L-argininium(1+) + L-asparagine zwitterion + glutamate(1-) + L-glutamine zwitterion + L-proline + L-histidine zwitterion + L-alanine zwitterion + L-serine + L-cysteine zwitterion + L-methionine zwitterion + L-phenylalanine + L-tryptophan zwitterion + AMP + GMP(3-) + CMP + UMP(2-) + dAMP + dGMP(2-) + dCMP(2-) + dTMP + glycogen + ATP => ADP + phosphate + biomass